Unassigned in Staphylococcus aureus M0944
Subsystem of AGORA2 Staphylococcus aureus M0944, a genome-scale metabolic model of Staphylococcus aureus M0944, version 2.01. It holds 5 reactions and 4 genes.

1. Propanoate:CoA ligase (AMP-forming) irreversible
   ATP + proton + Propionate → Propinol adenylate + Diphosphate  (cytosol)
   Genes: U3S_RS11465

2. Propinol Adenylate:Coa Ligase (AMP-Forming) Ec:6.2.1.17 Ec:6.2.1.1
   Propinol adenylate + Coenzyme A ⇌ AMP + proton + Propanoyl-CoA  (cytosol)
   Genes: U3S_RS11465

3. ATP:(R)-Glycerate 3-Phosphotransferase Ec:2.7.1.31
   ATP + D-glycerate → 3-Phospho-D-glycerate + ADP + proton  (cytosol)
   Genes: U3S_RS06380 or U3S_RS15580

4. Isocitrate:NADP+ Oxidoreductase (Decarboxylating) Ec:1.1.1.42
   Isocitrate + Nicotinamide adenine dinucleotide phosphate ⇌ oxalatosuccinate(3-) + proton + Nicotinamide adenine dinucleotide phosphate - reduced  (cytosol)
   Genes: U3S_RS11250

5. Oxalosuccinate:NADP+ Oxidoreductase (Decarboxylating) Ec:1.1.1.42
   oxalatosuccinate(3-) + proton → 2-Oxoglutarate + Carbon dioxide  (cytosol)
   Genes: U3S_RS11250